Fatty acid elongation (odd-chain) in Homo sapiens
Subsystem of model_modified (SysBioChalmers/EnzymeConstrained_humanModels), a genome-scale metabolic model of Homo sapiens. It holds 12 reactions and 12 genes.

- H+ + heptadecanoyl-CoA + malonyl-CoA → 3-oxononadecanoyl-CoA + CO2 + CoA in the cytosol. Very-Long-Chain 3-Oxoacyl Coenzyme A Synthase (EC 2.3.1.199), encoded by ELOVL5 or ELOVL1 or ELOVL4 or ELOVL7 or ELOVL6. PMID 10479480.
- 3-oxononadecanoyl-CoA + H+ + NADPH → 3-hydroxynonadecanoyl-CoA + NADP+ in the cytosol. Very-Long-Chain 3-Oxoacyl Coenzyme A Reductase (EC 1.1.1.330), encoded by HSD17B12. PMID 10479480.
- 3-hydroxynonadecanoyl-CoA → (2E)-nonadecenoyl-CoA + H2O in the cytosol. Very-Long-Chain (3R)-3-Hydroxyacyl Coenzyme A Dehydratase (EC 4.2.1.134), encoded by HACD3 or HIGD2A or HACD1 or HACD4 or HACD2. PMID 10479480.
- (2E)-nonadecenoyl-CoA + H+ + NADPH → NADP+ + nonadecanoyl-CoA in the cytosol. Very-Long-Chain Enoyl Coenzyme A Reductase (EC 1.3.1.93), encoded by TECR. PMID 10479480.
- H+ + malonyl-CoA + nonadecanoyl-CoA → 3-oxoheneicosanoyl-CoA + CO2 + CoA in the cytosol. Very-Long-Chain 3-Oxoacyl Coenzyme A Synthase (EC 2.3.1.199), encoded by ELOVL5 or ELOVL1 or ELOVL4 or ELOVL7 or ELOVL6. PMID 10479480.
- 3-oxoheneicosanoyl-CoA + H+ + NADPH → 3-hydroxyheneicosanoyl-CoA + NADP+ in the cytosol. Very-Long-Chain 3-Oxoacyl Coenzyme A Reductase (EC 1.1.1.330), encoded by HSD17B12. PMID 10479480.
- 3-hydroxyheneicosanoyl-CoA → (2E)-heneicosenoyl-CoA + H2O in the cytosol. Very-Long-Chain (3R)-3-Hydroxyacyl Coenzyme A Dehydratase (EC 4.2.1.134), encoded by HACD3 or HIGD2A or HACD1 or HACD4 or HACD2. PMID 10479480.
- (2E)-heneicosenoyl-CoA + H+ + NADPH → heneicosanoyl-CoA + NADP+ in the cytosol. Very-Long-Chain Enoyl Coenzyme A Reductase (EC 1.3.1.93), encoded by TECR. PMID 10479480.
- H+ + heneicosanoyl-CoA + malonyl-CoA → 3-oxotricosanoyl-CoA + CO2 + CoA in the cytosol. Very-Long-Chain 3-Oxoacyl Coenzyme A Synthase (EC 2.3.1.199), encoded by ELOVL5 or ELOVL1 or ELOVL4 or ELOVL7 or ELOVL6. PMID 10479480.
- 3-oxotricosanoyl-CoA + H+ + NADPH → 3-hydroxytricosanoyl-CoA + NADP+ in the cytosol. Very-Long-Chain 3-Oxoacyl Coenzyme A Reductase (EC 1.1.1.330), encoded by HSD17B12. PMID 10479480.
- 3-hydroxytricosanoyl-CoA → (2E)-tricosenoyl-CoA + H2O in the cytosol. Very-Long-Chain (3R)-3-Hydroxyacyl Coenzyme A Dehydratase (EC 4.2.1.134), encoded by HACD3 or HIGD2A or HACD1 or HACD4 or HACD2. PMID 10479480.
- (2E)-tricosenoyl-CoA + H+ + NADPH → NADP+ + tricosanoyl-CoA in the cytosol. Very-Long-Chain Enoyl Coenzyme A Reductase (EC 1.3.1.93), encoded by TECR. PMID 10479480.